Cardiolipin Biosynthesis CL(18:1(9Z)/18:4(6Z,9Z,12Z,15Z)/20:5(5Z,8Z,11Z,14Z,17Z)/16:0) (SMP0292527, PW298152)

Organism: Mus musculus
Category: Metabolite Pathway / Metabolic
Propagated by homology from PW216779

Description:
Cardiolipin (CL) is an important component of the inner mitochondrial membrane where it constitutes about 20% of the total lipid composition. It is essential for the optimal function of numerous enzymes that are involved in mitochondrial energy metabolism (Wikipedia). Cardiolipin biosynthesis occurs mainly in the mitochondria, but there also exists an alternative synthesis route for CDP-diacylglycerol that takes place in the endoplasmic reticulum. This second route may supplement this pathway. All membrane-localized enzymes are coloured dark green in the image. First, dihydroxyacetone phosphate (or glycerone phosphate) from glycolysis is used by the cytosolic enzyme glycerol-3-phosphate dehydrogenase [NAD(+)] to synthesize sn-glycerol 3-phosphate. Second, the mitochondrial outer membrane enzyme glycerol-3-phosphate acyltransferase esterifies an acyl-group to the sn-1 position of sn-glycerol 3-phosphate to form 1-acyl-sn-glycerol 3-phosphate (lysophosphatidic acid or LPA). Third, the enzyme 1-acyl-sn-glycerol-3-phosphate acyltransferase converts LPA into phosphatidic acid (PA or 1,2-diacyl-sn-glycerol 3-phosphate) by esterifying an acyl-group to the sn-2 position of the glycerol backbone. PA is then transferred to the inner mitochondrial membrane to continue cardiolipin synthesis. Fourth, magnesium-dependent phosphatidate cytidylyltransferase catalyzes the conversion of PA into CDP-diacylglycerol. Fifth, CDP-diacylglycerol--glycerol-3-phosphate 3-phosphatidyltransferase synthesizes phosphatidylglycerophosphate (PGP). Sixth, phosphatidylglycerophosphatase and protein-tyrosine phosphatase dephosphorylates PGP to form phosphatidylglycerol (PG). Last, cardiolipin synthase catalyzes the synthesis of cardiolipin by transferring a phosphatidyl group from a second CDP-diacylglycerol to PG. It requires a divalent metal cation cofactor.

Proteins:
Glycerol-3-phosphate dehydrogenase [NAD(+)], cytoplasmic (Gpd1, P13707); Glycerol-3-phosphate dehydrogenase [NAD(+)], cytoplasmic (Gpd1, Q5DTS5); 1-Acyl-sn-glycerol-3-phosphate acyltransferase epsilon (Agpat5, Q9D1E8); 1-acyl-sn-glycerol-3-phosphate acyltransferase epsilon (Agpat5, Q8CGN6); Phosphatidate cytidylyltransferase 2 (Cds2, Q99L43); Phosphatidate cytidylyltransferase 2 (Cds2, Q6NSU1); CDP-diacylglycerol--glycerol-3-phosphate 3-phosphatidyltransferase, mitochondrial (Pgs1, Q8BHF7); CDP-diacylglycerol--glycerol-3-phosphate 3-phosphatidyltransferase, mitochondrial (Pgs1, Q8R4R7); Phosphatidylglycerophosphatase and protein-tyrosine phosphatase 1 (Ptpmt1, Q66GT5); Phosphatidylglycerophosphatase and protein-tyrosine phosphatase 1 (Ptpmt1, Q9D622); Glycerol-3-phosphate acyltransferase; Cardiolipin synthase

Genes in the diagram:
Gpam, Crls1

Metabolites:
Coenzyme A; Cytidine monophosphate; Cytidine triphosphate; Dihydroxyacetone phosphate; Glycerol 3-phosphate; Hydrogen Ion; LysoPA(18:1(9Z)/0:0); NAD; NADH; Oleoyl-CoA; PA(18:1(9Z)/18:4(6Z,9Z,12Z,15Z)); PG(16:0/16:0); Phosphate; Pyrophosphate; Stearidonoyl-CoA; Water

Reactions among these elements:
1. Dihydroxyacetone phosphate + NADH => Glycerol 3-phosphate + NAD; catalyst: Glycerol-3-phosphate dehydrogenase [NAD(+)], cytoplasmic (Gpd1)
2. Oleoyl-CoA + Glycerol 3-phosphate => Coenzyme A + LysoPA(18:1(9Z)/0:0); catalyst: Glycerol-3-phosphate acyltransferase (Gpam), glycerol-3-phosphate acyltransferase
3. LysoPA(18:1(9Z)/0:0) + Stearidonoyl-CoA => Coenzyme A + PA(18:1(9Z)/18:4(6Z,9Z,12Z,15Z)); catalyst: 1-Acyl-sn-glycerol-3-phosphate acyltransferase epsilon

References:
PMID 3027100, PMID 3755721, PMID 3015943, PMID 1721057, PMID 16682971, PMID 16141072